One subsystem of 1430899.3 (emmamglass/ProbioticsAndWomensHealth), a genome-scale metabolic model of Listeria fleischmannii 1991: 6 reactions and 1 gene.
The model file names no subsystems; reactions are grouped by the subsystem or pathway that their identifiers have in BiGG, VMH, KEGG or MetaCyc, so a group may be only a fragment of its pathway.
Identifiers like liv:LIV_1970 are KEGG genes, often of other species, which seem to stand in for this genome's matching genes.

- 2-(2'-Methylthio)ethylmalate <-> 3-(2'-Methylthio)ethylmalate in the cytosol. 2-(2'-methylthio)ethylmalate hydroxymutase (EC 5.4.4.-), encoded by liv:LIV_1970.
- 2-(7'-Methylthio)heptylmalate <-> 3-(7'-Methylthio)heptylmalate in the cytosol. 2-(3'-methylthio)heptylmalate hydroxymutase (EC 5.4.4.-), encoded by liv:LIV_1970.
- 2-(4'-Methylthio)butylmalate <-> 3-(4'-Methylthio)butylmalate in the cytosol. 2-(3'-methylthio)butylmalate hydroxymutase (EC 5.4.4.-), encoded by liv:LIV_1970.
- 2-(5'-Methylthio)pentylmalate <-> 3-(5'-Methylthio)pentylmalate in the cytosol. 2-(3'-methylthio)pentylmalate hydroxymutase (EC 5.4.4.-), encoded by liv:LIV_1970.
- 2-(6'-Methylthio)hexylmalate <-> 3-(6'-Methylthio)hexylmalate in the cytosol. 2-(3'-methylthio)hexylmalate hydroxymutase (EC 5.4.4.-), encoded by liv:LIV_1970.
- 2-(3'-Methylthio)propylmalate <-> 3-(3'-Methylthio)propylmalate in the cytosol. 2-(3'-methylthio)propylmalate hydroxymutase (EC 5.4.4.-), encoded by liv:LIV_1970.

Subsystem: Glucosinolate biosynthesis